# Other glycan degradation - Bifidobacterium animalis RH
KEGG pathway banm00511
Organism: Bifidobacterium animalis RH (Prokaryotes > Bacteria > Actinomycetota > Bifidobacterium)
Genes are placed on KEGG's reference pathway by orthology. The organism may not use every step.
Class: Metabolism > Glycan biosynthesis and metabolism

[Genes]
  EN10_01365: beta-galactosidase [K01190; EC 3.2.1.23]
  EN10_02430: beta-galactosidase [K01190; EC 3.2.1.23]
  EN10_00265: glycoside hydrolase [K01201; EC 3.2.1.45]
  EN10_07175: glucan endo-1,6-beta-glucosidase [K01201; EC 3.2.1.45]
